blankName (saracardoso/Metabolic_Models): Beta oxidation of unsaturated fatty acids (n-9) (mitochondrial)
Organism: Homo sapiens
21 reactions and 14 genes.

1. MAR03218, EC 1.3.8.7, 1.3.8.8, 1.3.8.9, 1.3.99.-
   (13Z)-docosenoyl-CoA + FAD → FADH2 + trans,cis-2,13-docosadienoyl-CoA  (mitochondria)
   Genes: ACADVL or ACADL or ACADM or ACAD9

2. MAR03219, EC 4.2.1.17
   H2O + trans,cis-2,13-docosadienoyl-CoA → 3(S)-hydroxy-13-cis-docosenoyl-CoA  (mitochondria)
   Genes: HADHA and EHHADH and ECHS1

3. MAR03220, EC 1.1.1.35, 1.1.1.211
   3(S)-hydroxy-13-cis-docosenoyl-CoA + NAD+ → 3-oxo-13cis-docosenoyl-CoA + H+ + NADH  (mitochondria)
   Genes: HSD17B10 and HADHA and HADH

4. MAR03221, EC 2.3.1.16, 1.1.1.211
   3-oxo-13cis-docosenoyl-CoA + CoA → (11Z)-eicosenoyl-CoA + acetyl-CoA  (mitochondria)
   Genes: HADHA and HADHB and ACAA2

5. MAR03222, EC 1.3.8.7, 1.3.8.8, 1.3.8.9, 1.3.99.-
   (11Z)-eicosenoyl-CoA + FAD → FADH2 + trans,cis-2,11-eicosadienoyl-CoA  (mitochondria)
   Genes: ACADVL or ACADL or ACADM or ACAD9

6. MAR03223, EC 4.2.1.17
   H2O + trans,cis-2,11-eicosadienoyl-CoA → 3(S)-hydroxy-11-cis-eicosenoyl-CoA  (mitochondria)
   Genes: HADHA and EHHADH and ECHS1

7. MAR03224, EC 1.1.1.35, 1.1.1.211
   3(S)-hydroxy-11-cis-eicosenoyl-CoA + NAD+ → 3-oxo-11-cis-eicosenoyl-CoA + H+ + NADH  (mitochondria)
   Genes: HSD17B10 and HADHA and HADH

8. MAR03225, EC 2.3.1.16, 1.1.1.211
   3-oxo-11-cis-eicosenoyl-CoA + CoA → acetyl-CoA + oleoyl-CoA  (mitochondria)
   Genes: HADHA and HADHB and ACAA2

9. MAR03226, EC 1.3.8.7, 1.3.8.8, 1.3.8.9, 1.3.99.-
   FAD + oleoyl-CoA → FADH2 + trans,cis-octadeca-2,9-dienoyl-CoA  (mitochondria)
   Genes: ACADVL or ACADL or ACADM or ACAD9

10. MAR03227, EC 4.2.1.17
   H2O + trans,cis-octadeca-2,9-dienoyl-CoA → (S)-3-hydroxyoleyleoyl-CoA  (mitochondria)
   Genes: HADHA and EHHADH and ECHS1

11. MAR03228, EC 1.1.1.35, 1.1.1.211
   (S)-3-hydroxyoleyleoyl-CoA + NAD+ → 3-oxooleoyl-CoA + H+ + NADH  (mitochondria)
   Genes: HSD17B10 and HADHA and HADH

12. MAR03229, EC 2.3.1.16, 1.1.1.211
   3-oxooleoyl-CoA + CoA → 7-hexadecenoyl-CoA + acetyl-CoA  (mitochondria)
   Genes: HADHA and HADHB and ACAA2

13. MAR03230, EC 1.3.8.7, 1.3.8.8, 1.3.8.9, 1.3.99.-
   7-hexadecenoyl-CoA + FAD → FADH2 + trans,cis-hexadeca-2,7-dienoyl-CoA  (mitochondria)
   Genes: ACADVL or ACADL or ACADM or ACAD9
   Evidence: PMID 1047780, 8973539, 11135616

14. MAR03231, EC 4.2.1.17
   H2O + trans,cis-hexadeca-2,7-dienoyl-CoA → (S)-3-hydroxy-7-hexadecenoyl-CoA  (mitochondria)
   Genes: HADHA and EHHADH and ECHS1
   Evidence: PMID 9920399, 10407780, 9568246, 7923814

15. MAR03232, EC 1.1.1.35, 1.1.1.211
   (S)-3-hydroxy-7-hexadecenoyl-CoA + NAD+ → 3-oxo-7-hexadecenoyl-CoA + H+ + NADH  (mitochondria)
   Genes: HSD17B10 and HADHA and HADH
   Evidence: PMID 7923814, 8319713, 11427448, 9920399

16. MAR03233, EC 2.3.1.16, 1.1.1.211
   3-oxo-7-hexadecenoyl-CoA + CoA → 5-tetradecenoyl-CoA + acetyl-CoA  (mitochondria)
   Genes: HADHA and HADHB and ACAA2
   Evidence: PMID 7923814, 9920399, 9568246

17. MAR03234, EC 1.3.8.7, 1.3.8.8, 1.3.8.9, 1.3.99.-
   5-tetradecenoyl-CoA + FAD → FADH2 + trans,cis-myristo-2,5-dienoyl-CoA  (mitochondria)
   Genes: ACADVL or ACADL or ACADM or ACAD9
   Evidence: PMID 1047780, 8973539, 11135616

18. MAR03235, EC 4.2.1.17
   H2O + trans,cis-myristo-2,5-dienoyl-CoA → cis-(3S)-hydroxytetradec-5-enoyl-CoA  (mitochondria)
   Genes: HADHA and EHHADH and ECHS1
   Evidence: PMID 9568246, 7923814, 9920399, 10407780

19. MAR03236, EC 1.1.1.35, 1.1.1.211
   cis-(3S)-hydroxytetradec-5-enoyl-CoA + NAD+ → 3-oxomyrist-5-enoyl-CoA + H+ + NADH  (mitochondria)
   Genes: HSD17B10 and HADHA and HADH
   Evidence: PMID 8319713, 11427448, 9920399, 7923814

20. MAR03237, EC 2.3.1.16, 1.1.1.211
   3-oxomyrist-5-enoyl-CoA + CoA → (3Z)-dodecenoyl-CoA + acetyl-CoA  (mitochondria)
   Genes: HADHA and HADHB and ACAA2
   Evidence: PMID 9920399, 9568246, 7923814

21. MAR03239, EC 5.3.3.8, 5.3.3.-
   (2E)-dodecenoyl-CoA ⇌ (3Z)-dodecenoyl-CoA  (mitochondria)
   Genes: ECH1 or ECI1 or ECI2
   Evidence: PMID 8486162